Lactobacillus crispatus strain UMNLC6 (Tjmoutinho/Lactobacillus): genome-scale metabolic model of Lactobacillus crispatus
File 47770.71.xml in the GitHub repository Tjmoutinho/Lactobacillus.

The model has 908 reactions, 979 metabolites and 422 genes. Metabolites by compartment: cytosol 891, extracellular 88.
The model file names no subsystems; reactions are grouped by the subsystem or pathway that their identifiers have in BiGG, VMH, KEGG or MetaCyc, so a group may be only a fragment of its pathway.

Subsystems (reactions, genes):
- Reactions with no subsystem: 251, 180
- Transport: 93, 62
- Exchange and demand reactions: 89, 0
- Purine metabolism: 37, 29
- Pyrimidine metabolism: 36, 35
- Porphyrin and chlorophyll metabolism: 24, 1
- Glycolysis / Gluconeogenesis: 17, 22
- Glycine, serine and threonine metabolism: 17, 16
- Pentose phosphate pathway: 17, 16
- Galactose metabolism: 13, 11
- Arginine and proline metabolism: 12, 11
- Amino sugar and nucleotide sugar metabolism: 12, 9
- Starch and sucrose metabolism: 11, 10
- Pantothenate and CoA biosynthesis: 9, 4
- Alanine, aspartate and glutamate metabolism: 9, 8
- Pyruvate metabolism: 9, 9
- Terpenoid backbone biosynthesis: 9, 8
- Riboflavin metabolism: 8, 5
- Glycerophospholipid metabolism: 8, 8
- One carbon pool by folate: 8, 5
- Nicotinate and nicotinamide metabolism: 8, 7
- Peptidoglycan biosynthesis: 7, 5
- Lysine biosynthesis: 7, 4
- Pentose and glucuronate interconversions: 7, 8
- Naphthalene degradation: 7, 2
- Ubiquinone and other terpenoid-quinone biosynthesis: 7, 1
- Propanoate metabolism: 6, 9
- Primary bile acid biosynthesis: 6, 2
- Vitamin B6 metabolism: 6, 4
- Fatty acid elongation: 6, 1
- Fructose and mannose metabolism: 6, 6
- Anthocyanin biosynthesis: 6, 1
- Thiamine metabolism: 6, 6
- Streptomycin biosynthesis: 5, 7
- Tryptophan metabolism: 5, 2
- Cysteine and methionine metabolism: 5, 6
- Sphingolipid metabolism: 4, 5
- Atrazine degradation: 4, 3
- Retinol metabolism: 4, 2
- Histidine metabolism: 4, 4
- Glyoxylate and dicarboxylate metabolism: 4, 3
- Tyrosine metabolism: 4, 3
- Taurine and hypotaurine metabolism: 3, 5
- Geraniol degradation: 3, 1
- Chloroalkane and chloroalkene degradation: 3, 2
- Drug metabolism - cytochrome P450: 3, 1
- Glutathione metabolism: 3, 3
- D-Glutamine and D-glutamate metabolism: 3, 3
- Limonene and pinene degradation: 2, 1
- Methane metabolism: 2, 4
- Ascorbate and aldarate metabolism: 2, 2
- Phenylalanine metabolism: 2, 2
- Fatty Acid Degradation: 2, 2
- Steroid biosynthesis: 2, 1
- Carbon fixation in photosynthetic organisms: 2, 2
- Ether lipid metabolism: 2, 1
- Polycyclic aromatic hydrocarbon degradation: 2, 1
- D-Alanine metabolism: 2, 2
- Carotenoid biosynthesis: 2, 2
- Valine, leucine and isoleucine degradation: 2, 1
- Glycerolipid metabolism: 2, 2
- Glycosphingolipid biosynthesis - ganglio series: 2, 3
- Benzoate degradation: 2, 1
- Folate biosynthesis: 2, 1
- superpathway of chorismate metabolism: 2, 0
- S-adenosyl-L-methionine cycle I: 1, 1
- (aminomethyl)phosphonate degradation: 1, 1
- beta-Alanine metabolism: 1, 1
- Phosphonate and phosphinate metabolism: 1, 1
- pyruvate fermentation to opines: 1, 1
- L-proline biosynthesis II (from arginine): 1, 1
- poly(ribitol phosphate) wall teichoic acid biosynthesis I (B. subtilis): 1, 1
- fructan biosynthesis: 1, 1
- glycerol degradation I: 1, 1
- citrate lyase activation: 1, 1
- Clavulanic acid biosynthesis: 1, 1
- Synthesis and degradation of ketone bodies: 1, 1
- succinoglycan biosynthesis: 1, 1
- Lysine degradation: 1, 0
- Flavone and flavonol biosynthesis: 1, 1
- Butanoate metabolism: 1, 1
- rubber biosynthesis: 1, 1
- Nitrogen metabolism: 1, 1
- sophoraflavanone G biosynthesis: 1, 1
- heterolactic fermentation: 1, 1
- ATP biosynthesis: 1, 5
- Citrate cycle (TCA cycle): 1, 1
- Lipopolysaccharide biosynthesis: 1, 1
- superpathway of methylglyoxal degradation: 1, 1
- aerobic respiration I (cytochrome c): 1, 1
- dibenzothiophene desulfurization: 1, 1
- lactose degradation II: 1, 2
- Cyanoamino acid metabolism: 1, 1
- Metabolism of xenobiotics by cytochrome P450: 1, 1
- L-methionine salvage from L-homocysteine: 1, 1
- vicianin bioactivation: 1, 1
- L-lysine biosynthesis V: 1, 1
- Drug metabolism - other enzymes: 1, 1
- C5-Branched dibasic acid metabolism: 1, 1
- sedoheptulose bisphosphate bypass: 1, 3
- pentose phosphate pathway (oxidative branch) I: 1, 1
- superpathway of pentose and pentitol degradation: 1, 2
- L-isoleucine degradation I: 1, 0
- L-leucine degradation I: 1, 0
- Fatty acid biosynthesis: 1, 0
- heptadecane biosynthesis: 1, 0
- Valine, leucine and isoleucine biosynthesis: 1, 0
- enterobacterial common antigen biosynthesis: 1, 0

Biomass reaction GramPositiveBiomass auto biomass: 41.2914 ATP + 0.00793966 NAD + 0.00793966 NADP + 0.00793966 CoA + 0.00793966 FAD + 0.00793966 Pyridoxal phosphate + 0.00793966 S-Adenosyl-L-methionine + 0.261005 L-Glutamate + 0.00793966 Heme + 0.00793966 Mn2+ + 0.409331 Glycine + 0.00793966 Zn2+ + 0.267561 L-Alanine + 0.0424026 GTP + 0.323695 L-Lysine + 0.148326 L-Aspartate + 0.00793966 GSH + 0.00793966 Sulfate + 0.193398 L-Arginine + 0.0261242 CTP + 0.261005 L-Glutamine + 0.216753 L-Serine + 0.00793966 TPP + 0.00793966 Cu2+ + 0.113498 L-Methionine + 0.0282247 UTP + 0.00793966 Ca2+ + 0.0544956 L-Tryptophan + 0.176189 L-Phenylalanine + 41.257 H+ + 0.11104 L-Tyrosine + 0.056954 L-Cysteine + 0.00793966 Tetrahydrofolate + 0.00793966 Cl- + 0.34746 L-Leucine + 0.0169675 dATP + 0.00793966 Putrescine + 0.0819482 L-Histidine + 0.161028 L-Proline + 0.148326 L-Asparagine + 0.00793966 Co2+ + 0.307716 L-Valine + 0.186842 L-Threonine + 0.00793966 Calomide + 0.00793966 10-Formyltetrahydrofolate + 0.00793966 K+ + 0.00793966 Riboflavin + 0.00990956 dGTP + 0.00793966 Mg + 0.00793966 Spermidine + 0.270429 L-Isoleucine + 0.00793966 5-Methyltetrahydrofolate + 0.00990956 dCTP + 0.0169675 TTP + 0.00793966 Siroheme + 0.00180606 Bactoprenyl diphosphate + 0.00793966 Fe2+ + 0.00793966 fe3 + 0.00180606 tcam + 0.00793966 ACP + 0.00793966 2-Demethylmenaquinone 8 + 0.00793966 Menaquinone 8 + 0.00858713 phosphatidylethanolamine dioctadecanoyl + 0.00858713 Phosphatidylglycerol dioctadecanoyl + 0.00793966 Ubiquinone-8 + 0.00180606 Peptidoglycan polymer (n subunits) + 0.00180606 glycerol teichoic acid (n=45), linked, unsubstituted + 0.00180606 glycerol teichoic acid (n=45), linked, D-ala substituted + 0.00180606 glycerol teichoic acid (n=45), linked, glucose substituted + 0.00858713 Diisoheptadecanoylphosphatidylethanolamine + 0.00858713 Dianteisoheptadecanoylphosphatidylethanolamine + 0.00858713 Diisoheptadecanoylphosphatidylglycerol + 0.00858713 Dianteisoheptadecanoylphosphatidylglycerol + 0.00180606 Stearoyllipoteichoic acid (n=24), linked, unsubstituted + 0.00180606 Isoheptadecanoyllipoteichoic acid (n=24), linked, unsubstituted + 0.00180606 Anteisoheptadecanoyllipoteichoic acid (n=24), linked, unsubstituted + 0.00180606 Stearoyllipoteichoic acid (n=24), linked, glucose substituted + 0.00180606 Isoheptadecanoyllipoteichoic acid (n=24), linked, glucose substituted + 0.00180606 Anteisoheptadecanoyllipoteichoic acid (n=24), linked, glucose substituted + 0.00180606 Stearoyllipoteichoic acid (n=24), linked, N-acetyl-D-glucosamine + 0.00180606 Isoheptadecanoyllipoteichoic acid (n=24), linked, N-acetyl-D-glucosamine + 0.00180606 Anteisoheptadecanoyllipoteichoic acid (n=24), linked, N-acetyl-D-glucosamine + 0.00180606 Stearoyllipoteichoic acid (n=24), linked, D-alanine substituted + 0.00180606 Isoheptadecanoyllipoteichoic acid (n=24), linked, D-alanine substituted + 0.00180606 Anteisoheptadecanoyllipoteichoic acid (n=24), linked, D-alanine substituted + 0.00858713 Stearoylcardiolipin (B. subtilis) + 0.00858713 Isoheptadecanoylcardiolipin (B. subtilis) + 0.00858713 Anteisoheptadecanoylcardiolipin (B. subtilis) + Protein biosynthesis + DNA replication + RNA transcription => 45.354 H2O + 41.257 ADP + 41.2491 Phosphate + 0.1849 PPi + 0.00793966 Dimethylbenzimidazole + 0.00793966 Cobinamide + Biomass + 0.00793966 apo-ACP + 0.00722423 Peptidoglycan polymer (n-1 subunits)